One subsystem of AGORA2 Enterococcus faecalis TX0411, a genome-scale metabolic model of Enterococcus faecalis TX0411, version 2.01: 28 reactions and 37 genes.

1. 5-dehydro-D-gluconate reductase, EC 1.1.1.69
   5-Dehydro-D-gluconate + H+ + NADPH ⇌ D-gluconate + NADP+  (cytosol)
   Genes: WP_002406232.1
   MetaNetX MNXR7181

2. Gluconate dehydratase, EC 4.2.1.39
   D-gluconate → 2-Dehydro-3-deoxy-D-gluconate + H2O  (cytosol)
   Genes: HMPREF9509_RS17435
   MetaNetX MNXR7637

3. gluconokinase, EC 2.7.1.12
   ATP + D-gluconate → 6-Phospho-D-gluconate + ADP + H+  (cytosol)
   Genes: HMPREF9509_RS16095 or HMPREF9509_RS16095
   Rhea 19436; KEGG R01737; MetaNetX MNXR100390

4. 6-phosphogluconate dehydratase, EC 4.2.1.12
   6-Phospho-D-gluconate → 2-Dehydro-3-deoxy-D-gluconate 6-phosphate + H2O  (cytosol)
   MetaNetX MNXR1874

5. 2-dehydro-3-deoxy-phosphogluconate aldolase, EC 4.1.2.14
   2-Dehydro-3-deoxy-D-gluconate 6-phosphate → Glyceraldehyde 3-phosphate + Pyruvate  (cytosol)

6. 2-Deoxy-D-ribose-5-phosphate acetaldehyde-lyase, EC 4.1.2.4
   2-deoxy-D-ribose 5-phosphate(2-) ⇌ Acetaldehyde + Glyceraldehyde 3-phosphate  (cytosol)
   Genes: HMPREF9509_RS13085
   MetaNetX MNXR50871

7. Transaldolase, EC 2.2.1.2
   Glyceraldehyde 3-phosphate + Sedoheptulose 7-phosphate ⇌ D-Erythrose 4-phosphate + D-Fructose 6-phosphate  (cytosol)
   Genes: 749506.3.256_41.peg or 749506.3.2656_41.peg
   KEGG R01827; MetaNetX MNXR104715

8. Sedoheptulose 1,7-bisphosphate D-glyceraldehyde-3-phosphate-lyase, EC 4.1.2.13
   Sedoheptulose 1,7-bisphosphate ⇌ Dihydroxyacetone phosphate + D-Erythrose 4-phosphate  (cytosol)
   Genes: HMPREF9509_RS10860
   MetaNetX MNXR2186

9. Transketolase, EC 2.2.1.1
   D-Erythrose 4-phosphate + D-xylulose 5-phosphate(2-) ⇌ D-Fructose 6-phosphate + Glyceraldehyde 3-phosphate  (cytosol)
   Genes: 749506.3.2124_42.peg
   KEGG R01830; MetaNetX MNXR104869

10. Transketolase, EC 2.2.1.1
   alpha-D-Ribose 5-phosphate + D-xylulose 5-phosphate(2-) ⇌ Glyceraldehyde 3-phosphate + Sedoheptulose 7-phosphate  (cytosol)
   Genes: 749506.3.2124_42.peg
   MetaNetX MNXR104868

11. ATPSedoheptulose 7-phosphate 1-phosphotransferase, EC 2.7.1.11
   ATP + Sedoheptulose 7-phosphate → ADP + H+ + Sedoheptulose 1,7-bisphosphate  (cytosol)
   Genes: HMPREF9509_RS05265 or HMPREF9509_RS19015
   MetaNetX MNXR4174

12. Phosphogluconate Dehydrogenase, EC 1.1.1.351, 1.1.1.44
   6-Phospho-D-gluconate + NADP+ → CO2 + NADPH + D-ribulose 5-phosphate(2-)  (cytosol)
   Genes: 749506.3.2301_18.peg or 749506.3.272_18.peg
   Rhea 10119; KEGG R01528; MetaNetX MNXR100389

13. Ribulose 5-Phosphate 3-Epimerase, EC 5.1.3.1
   D-ribulose 5-phosphate(2-) ⇌ D-xylulose 5-phosphate(2-)  (cytosol)
   Genes: (HMPREF9509_RS15090 or HMPREF9509_RS15575 or WP_002354925.1) or (HMPREF9509_RS16920 or WP_002356893.1)
   KEGG R01529; MetaNetX MNXR104083

14. Ribose-5-Phosphate Isomerase, EC 5.3.1.6
   alpha-D-Ribose 5-phosphate ⇌ D-ribulose 5-phosphate(2-)  (cytosol)
   Genes: 749506.3.1809_39.peg
   MetaNetX MNXR104084

15. Deoxyribokinase, EC 2.7.1.15
   ATP + 2-deoxy-D-ribose → 2-deoxy-D-ribose 5-phosphate(2-) + ADP + H+  (cytosol)
   Genes: HMPREF9509_RS05970 or WP_002355101.1
   Rhea 30874; KEGG R02750; MetaNetX MNXR97781

16. 2-Deoxy-D-Ribose 1-Phosphate 1, 5-Phosphomutase Ec:5.4.2.7
   2-Deoxy-D-ribose 1-phosphate ⇌ 2-deoxy-D-ribose 5-phosphate(2-)  (cytosol)
   Genes: WP_002356179.1 or HMPREF9509_RS13125
   MetaNetX MNXR4396

17. beta-D-Glucose-6-phosphateNADP+ 1-oxoreductase, EC 1.1.1.49
   beta-D-glucose 6-phosphate + NADP+ ⇌ 6-phospho-D-glucono-1,5-lactone + H+ + NADPH  (cytosol)
   Genes: 749506.3.316_46.peg
   MetaNetX MNXR2456

18. 6-Phosphogluconolactonase, EC 3.1.1.31
   6-phospho-D-glucono-1,5-lactone + H2O → 6-Phospho-D-gluconate + H+  (cytosol)
   Genes: 749506.3.2836_32.peg
   Rhea 12559; KEGG R02035; MetaNetX MNXR102539

19. glucose 6-phosphate dehydrogenase
   D-Glucose 6-phosphate + NADP+ → 6-phospho-D-glucono-1,5-lactone + H+ + NADPH  (cytosol)
   Genes: 749506.3.316_46.peg

20. Glucose dehydrogenase (ubiquinone-8 as acceptor)
   D-glucose [extracellular space] + H2O [extracellular space] + Ubiquinone-8 [cytosol] → D-gluconate [extracellular space] + H+ [extracellular space] + Ubiquinol-8 [cytosol]
   MetaNetX MNXR94190

21. beta-D-Glucose:NAD+ 1-oxoreductase, EC 1.1.1.47
   beta D-glucose + NAD+ ⇌ Gluconolactone + H+ + NADH  (cytosol)
   Genes: 749506.3.1258_16.peg or 749506.3.1718_16.peg
   MetaNetX MNXR14840

22. beta-D-Glucose:NADP+ 1-oxoreductase, EC 1.1.1.47
   beta D-glucose + NADP+ ⇌ Gluconolactone + H+ + NADPH  (cytosol)
   Genes: 749506.3.1258_16.peg or 749506.3.1718_16.peg
   MetaNetX MNXR6068

23. ATP:Sedoheptulose 1-Phosphotransferase, EC 2.7.1.3
   Sedoheptulose + ATP ⇌ Sedoheptulose 1-phosphate + ADP + H+  (cytosol)
   Genes: HMPREF9509_RS13055
   KEGG R03819

24. Phosphopentomutase, EC 5.4.2.-, 5.4.2.2, 5.4.2.7
   alpha-D-Ribose 1-phosphate ⇌ alpha-D-Ribose 5-phosphate  (cytosol)
   Genes: (WP_002356179.1 or HMPREF9509_RS13125) or (HMPREF9509_RS10010 or WP_002354875.1 or HMPREF9509_RS15760 or WP_002355844.1)
   MetaNetX MNXR103115

25. Phosphoribosylpyrophosphate Synthetase, EC 2.7.6.1
   ATP + alpha-D-Ribose 5-phosphate ⇌ AMP + H+ + 5-Phospho-alpha-D-ribose 1-diphosphate  (cytosol)
   Genes: WP_002381060.1 or HMPREF9509_RS15775 or HMPREF9509_RS17695
   MetaNetX MNXR103215

26. Ribokinase, EC 2.7.1.15
   ATP + D-ribose → ADP + H+ + alpha-D-Ribose 5-phosphate  (cytosol)
   Genes: WP_002355101.1 or HMPREF9509_RS05970
   MetaNetX MNXR103431

27. D-Ribulokinase, EC 2.7.1.47
   ATP + D-ribulose → ADP + H+ + D-ribulose 5-phosphate(2-)  (cytosol)
   Genes: WP_002367227.1 or HMPREF9509_RS06320

28. Xylulokinase, EC 2.7.1.17
   ATP + D-xylulose → ADP + H+ + D-xylulose 5-phosphate(2-)  (cytosol)
   Genes: HMPREF9509_RS07975
   KEGG R01639; MetaNetX MNXR105255

Subsystem: Pentose phosphate pathway